A KEGG organism pathway
Organism: Erwinia pyrifoliae Ep1/96 (Prokaryotes > Bacteria > Enterobacteria > Erwinia)
Genes are placed on KEGG's reference pathway by orthology. The organism may not use every step.

## Reactions
* L-Glutamate => L-Glutamyl 5-phosphate. ATP + L-Glutamate <=> ADP + L-Glutamyl 5-phosphate (R00239, EC 2.7.2.11). Catalysed by glutamate 5-kinase: proB (EpC_27160).
* L-Glutamyl 5-phosphate => L-Glutamate 5-semialdehyde. L-Glutamate 5-semialdehyde + Orthophosphate + NADP+ <=> L-Glutamyl 5-phosphate + NADPH + H+ (R03313, EC 1.2.1.41). Catalysed by glutamate-5-semialdehyde dehydrogenase: proA (EpC_27150).

Name of this pathway: Carbapenem biosynthesis - Erwinia pyrifoliae Ep1/96
KEGG pathway epy00332
Class: Metabolism > Biosynthesis of other secondary metabolites

Carbapenems are broad-spectrum beta-lactam antibiotics, which are often considered as the antibiotics of last resort. A naturally occurring carbapenem, thienamycin, was first discovered in Streptomyces cattleya. This diagram shows how a simple carbapenem, carbapenem-3-carboxylate, is synthesized from malonyl-CoA and pyrroline-5-carboxylate. For structurally complex carbapenems, such as thienamycin, olivanic acid, epi-thienamycin and carbapenems of the OA-6129 group, uncertainty remains about the mechanism and timing for the inversion of the C-5 carbapenam bridgehead, the desaturation of the C-2/C-3 bond and the attachment of the C-2 and C-6 side chains.
